iCN652 (dxg-9527/mqc): Lipopolysaccharide biosynthesis
Organism: Acinetobacter baumannii AYE
4 reactions and 5 genes.
The model file names no subsystems; reactions are grouped by the subsystem or pathway that their identifiers have in BiGG, VMH, KEGG or MetaCyc, so a group may be only a fragment of its pathway.

1. UNGSA1
   tetradecanoyl-ACP + UDP-N-acetyl-D-glucosamine => Acyl carrier protein + UDP-3-O-(3-hydroxytetradecanoyl)-N-acetylglucosamine  (cytosol)
   Genes: ABAYE1587

2. UNGSA2
   tetradecanoyl-ACP + UDP-3-O-(3-hydroxytetradecanoyl)-D-glucosamine => Acyl carrier protein + H+ + UDP-2,3-bis(3-hydroxytetradecanoyl)glucosamine  (cytosol)
   Genes: ABAYE1585

3. UDDH23
   H2O + UDP-2,3-bis(3-hydroxytetradecanoyl)glucosamine => H+ + 2,3-Bis(3-hydroxytetradecanoyl)-beta-D-glucosaminyl 1-phosphate + UMP C9H11N2O9P  (cytosol)
   Genes: ABAYE1453

4. LAULKD
   KDO2-(lauroyl)-lipid4 + tetradecanoyl-ACP => Acyl carrier protein + KDO(2)-lipid IV(A)  (cytosol)
   Genes: ABAYE0885 or ABAYE3343

Genes: ABAYE1453, ABAYE1587, ABAYE1585, ABAYE0885, ABAYE3343